# Microbial metabolism in diverse environments - Hydrogenibacillus sp. N12 (part 1 of 2)
KEGG pathway hyi01120
Organism: Hydrogenibacillus sp. N12 (Prokaryotes > Bacteria > Bacilli > Hydrogenibacillus)
The steps and any description are KEGG's general ones. This genome's genes are matched to them by orthology.
Class: Pathway map

Catechol meta-cleavage, catechol => acetyl-CoA / 4-methylcatechol => propanoyl-CoA (module M00569, complete in this genome):
(1) Catechol <=> 2-Hydroxymuconate semialdehyde. Catechol + Oxygen <=> 2-Hydroxymuconate semialdehyde (R00816, EC 1.13.11.2). Catalysed by catechol 2,3-dioxygenase: K2M58_04785, K2M58_09735.
(2) 2-Hydroxymuconate semialdehyde <=> 2-Hydroxymuconate. 2-Hydroxymuconate semialdehyde + NAD+ + H2O <=> 2-Hydroxymuconate + NADH + H+ (R02762, EC 1.2.1.85). Catalysed by aminomuconate-semialdehyde/2-hydroxymuconate-6-semialdehyde dehydrogenase: K2M58_09720.
(3) 2-Hydroxymuconate <=> gamma-Oxalocrotonate (R03966, EC 5.3.2.6). Catalysed by 4-oxalocrotonate tautomerase: K2M58_09695.
(4) gamma-Oxalocrotonate <=> 2-Hydroxy-2,4-pentadienoate. gamma-Oxalocrotonate <=> 2-Hydroxy-2,4-pentadienoate + CO2 (R02602, EC 4.1.1.77). Catalysed by 2-oxo-3-hexenedioate decarboxylase: K2M58_09700, K2M58_09725.
- Alternative to steps 2-4: 2-Hydroxymuconate semialdehyde <=> 2-Hydroxy-2,4-pentadienoate. 2-Hydroxy-2,4-pentadienoate + Formate <=> 2-Hydroxymuconate semialdehyde + H2O (R02604, EC 3.7.1.9). Catalysed by 2-hydroxymuconate-semialdehyde hydrolase: K2M58_09765.
(5) 2-Hydroxy-2,4-pentadienoate <=> 4-Hydroxy-2-oxopentanoate. 2-Hydroxy-2,4-pentadienoate + H2O <=> 4-Hydroxy-2-oxopentanoate (R02601, EC 4.2.1.80). Catalysed by 2-keto-4-pentenoate hydratase: K2M58_04705, K2M58_09705.
(6) 4-Hydroxy-2-oxopentanoate <=> Pyruvate + Acetaldehyde. Acetaldehyde + Pyruvate <=> 4-Hydroxy-2-oxopentanoate (R00750, EC 4.1.3.39). Catalysed by 4-hydroxy 2-oxovalerate aldolase: dmpG (K2M58_04700), dmpG (K2M58_09710).
(7) Acetaldehyde <=> Acetyl-CoA. Acetaldehyde + CoA + NAD+ <=> Acetyl-CoA + NADH + H+ (R00228, EC 1.2.1.10). Catalysed by acetaldehyde dehydrogenase: K2M58_04695, K2M58_09715.
(8) New starting compound: 4-Methylcatechol <=> 2-Hydroxy-5-methyl-cis,cis-muconic semialdehyde. 4-Methylcatechol + Oxygen <=> 2-Hydroxy-5-methyl-cis,cis-muconic semialdehyde (R05295, EC 1.13.11.2). Catalysed by catechol 2,3-dioxygenase: K2M58_04785, K2M58_09735.
(9) 2-Hydroxy-5-methyl-cis,cis-muconic semialdehyde <=> 2-Hydroxy-5-methyl-cis,cis-muconate. 2-Hydroxy-5-methyl-cis,cis-muconic semialdehyde + NAD+ + H2O <=> 2-Hydroxy-5-methyl-cis,cis-muconate + NADH + H+ (R05353, EC 1.2.1.85). Catalysed by aminomuconate-semialdehyde/2-hydroxymuconate-6-semialdehyde dehydrogenase: K2M58_09720.
(10) 2-Hydroxy-5-methyl-cis,cis-muconate <=> 2-Oxo-5-methyl-cis-muconate (R05389, EC 5.3.2.6). Catalysed by 4-oxalocrotonate tautomerase: K2M58_09695.
(11) 2-Oxo-5-methyl-cis-muconate <=> 2-Hydroxy-cis-hex-2,4-dienoate. 2-Oxo-5-methyl-cis-muconate <=> 2-Hydroxy-cis-hex-2,4-dienoate + CO2 (R05374, EC 4.1.1.77). Catalysed by 2-oxo-3-hexenedioate decarboxylase: K2M58_09700, K2M58_09725.
- Alternative to steps 9-11: 2-Hydroxy-5-methyl-cis,cis-muconic semialdehyde <=> 2-Hydroxy-cis-hex-2,4-dienoate. 2-Hydroxy-5-methyl-cis,cis-muconic semialdehyde + H2O <=> Formate + 2-Hydroxy-cis-hex-2,4-dienoate (R05865, EC 3.7.1.9). Catalysed by 2-hydroxymuconate-semialdehyde hydrolase: K2M58_09765.
(12) 2-Hydroxy-cis-hex-2,4-dienoate <=> 4-Hydroxy-2-oxohexanoic acid. Reaction R05864. No gene is listed for this step.
(13) 4-Hydroxy-2-oxohexanoic acid <=> Pyruvate + Propanal. Reaction R05298. No gene is listed for this step.
(14) Propanal <=> Propanoyl-CoA. Reaction R09097. No gene is listed for this step.

Reductive pentose phosphate cycle (Calvin cycle) (module M00165, complete in this genome):
(1) CO2 + D-Ribulose 1,5-bisphosphate <=> 3-Phospho-D-glycerate. D-Ribulose 1,5-bisphosphate + CO2 + H2O <=> 2 3-Phospho-D-glycerate (R00024, EC 4.1.1.39). Catalysed by ribulose-bisphosphate carboxylase large chain: K2M58_03125; ribulose-bisphosphate carboxylase small chain: K2M58_03130.
(2) 3-Phospho-D-glycerate <=> 3-Phospho-D-glyceroyl phosphate. ATP + 3-Phospho-D-glycerate <=> ADP + 3-Phospho-D-glyceroyl phosphate (R01512, EC 2.7.2.3). Catalysed by phosphoglycerate kinase: K2M58_10980.
(3) 3-Phospho-D-glyceroyl phosphate <=> D-Glyceraldehyde 3-phosphate. D-Glyceraldehyde 3-phosphate + Orthophosphate + NAD+ <=> 3-Phospho-D-glyceroyl phosphate + NADH + H+ (R01061, EC 1.2.1.12). Catalysed by glyceraldehyde 3-phosphate dehydrogenase (phosphorylating): gap (K2M58_03110), gap (K2M58_10200), gap (K2M58_10985).
(4) D-Glyceraldehyde 3-phosphate <=> Glycerone phosphate (R01015, EC 5.3.1.1). Catalysed by triosephosphate isomerase (TIM): tpiA (K2M58_10975).
(5) D-Glyceraldehyde 3-phosphate + Glycerone phosphate <=> D-Fructose 1,6-bisphosphate. D-Fructose 1,6-bisphosphate <=> Glycerone phosphate + D-Glyceraldehyde 3-phosphate (R01068, EC 4.1.2.13). Catalysed by fructose-bisphosphate aldolase, class II: K2M58_03100, fba (K2M58_12180).
(6) D-Fructose 1,6-bisphosphate <=> D-Fructose 6-phosphate. D-Fructose 1,6-bisphosphate + H2O <=> D-Fructose 6-phosphate + Orthophosphate (R00762, EC 3.1.3.11). Catalysed by fructose-1,6-bisphosphatase II: glpX (K2M58_03115), glpX (K2M58_12165).
(7) D-Fructose 6-phosphate + D-Glyceraldehyde 3-phosphate <=> D-Erythrose 4-phosphate + D-Xylulose 5-phosphate (R01067, EC 2.2.1.1). Catalysed by transketolase: tkt (K2M58_03145).
(8) D-Erythrose 4-phosphate + Glycerone phosphate <=> Sedoheptulose 1,7-bisphosphate. Sedoheptulose 1,7-bisphosphate <=> Glycerone phosphate + D-Erythrose 4-phosphate (R01829, EC 4.1.2.13). Catalysed by fructose-bisphosphate aldolase, class II: K2M58_03100, fba.
(9) From the product of step 7: D-Erythrose 4-phosphate + D-Fructose 6-phosphate <=> Sedoheptulose 7-phosphate + D-Glyceraldehyde 3-phosphate. Sedoheptulose 7-phosphate + D-Glyceraldehyde 3-phosphate <=> D-Erythrose 4-phosphate + D-Fructose 6-phosphate (R08575, EC 2.2.1.2). Catalysed by transaldolase: fsa (K2M58_12175).
(10) From the product of step 8: Sedoheptulose 1,7-bisphosphate <=> Sedoheptulose 7-phosphate. Reaction R01845. No gene is listed for this step.
(11) Sedoheptulose 7-phosphate + D-Glyceraldehyde 3-phosphate <=> D-Ribose 5-phosphate + D-Xylulose 5-phosphate (R01641, EC 2.2.1.1). Catalysed by transketolase: tkt.
(12) D-Ribose 5-phosphate <=> D-Ribulose 5-phosphate (R01056, EC 5.3.1.6). Catalysed by ribose 5-phosphate isomerase B: rpiB (K2M58_03035).
(13) From the product of step 11: D-Xylulose 5-phosphate <=> D-Ribulose 5-phosphate. D-Ribulose 5-phosphate <=> D-Xylulose 5-phosphate (R01529, EC 5.1.3.1). Catalysed by ribulose-phosphate 3-epimerase: rpe (K2M58_03120), rpe (K2M58_06940).
(14) D-Ribulose 5-phosphate <=> D-Ribulose 1,5-bisphosphate. ATP + D-Ribulose 5-phosphate <=> ADP + D-Ribulose 1,5-bisphosphate (R01523, EC 2.7.1.19). Catalysed by phosphoribulokinase: K2M58_03105.

Ectoine biosynthesis, aspartate => ectoine (module M00033, complete in this genome):
(1) L-Aspartate <=> 4-Phospho-L-aspartate. ATP + L-Aspartate <=> ADP + 4-Phospho-L-aspartate (R00480, EC 2.7.2.4). Catalysed by aspartate kinase: dapG (K2M58_04140), K2M58_06435, K2M58_08690.
(2) 4-Phospho-L-aspartate <=> L-Aspartate 4-semialdehyde. L-Aspartate 4-semialdehyde + Orthophosphate + NADP+ <=> 4-Phospho-L-aspartate + NADPH + H+ (R02291, EC 1.2.1.11). Catalysed by aspartate-semialdehyde dehydrogenase: K2M58_04135.
(3) L-Aspartate 4-semialdehyde <=> L-2,4-Diaminobutanoate. L-Glutamate + L-Aspartate 4-semialdehyde <=> 2-Oxoglutarate + L-2,4-Diaminobutanoate (R06977, EC 2.6.1.76). Catalysed by diaminobutyrate-2-oxoglutarate transaminase: ectB (K2M58_09925).
(4) L-2,4-Diaminobutanoate <=> N(gamma)-Acetyldiaminobutyrate. L-2,4-Diaminobutanoate + Acetyl-CoA <=> N(gamma)-Acetyldiaminobutyrate + CoA (R06978, EC 2.3.1.178). Catalysed by L-2,4-diaminobutyric acid acetyltransferase: K2M58_09930.
(5) N(gamma)-Acetyldiaminobutyrate <=> Ectoine. N(gamma)-Acetyldiaminobutyrate <=> H2O + Ectoine (R06979, EC 4.2.1.108). Catalysed by L-ectoine synthase: K2M58_09920.

Methylcitrate cycle (module M00982, complete in this genome):
(1) Oxaloacetate + Propanoyl-CoA <=> 2-Methylcitrate. 2-Methylcitrate + CoA <=> Propanoyl-CoA + Oxaloacetate + H2O (R00931, EC 2.3.3.5). Catalysed by 2-methylcitrate synthase: K2M58_10250.
(2) 2-Methylcitrate <=> 2-Methyl-trans-aconitate. Reaction R11263. No gene is listed for this step.
(3) 2-Methyl-trans-aconitate <=> (Z)-But-2-ene-1,2,3-tricarboxylate. Reaction R11264. No gene is listed for this step.
- Alternative to steps 2-3: 2-Methylcitrate <=> (Z)-But-2-ene-1,2,3-tricarboxylate. 2-Methylcitrate <=> (Z)-But-2-ene-1,2,3-tricarboxylate + H2O (R04424, EC 4.2.1.79). Catalysed by 2-methylcitrate dehydratase: K2M58_08955.
(4) (Z)-But-2-ene-1,2,3-tricarboxylate <=> (2S,3R)-3-Hydroxybutane-1,2,3-tricarboxylate. (2S,3R)-3-Hydroxybutane-1,2,3-tricarboxylate <=> (Z)-But-2-ene-1,2,3-tricarboxylate + H2O (R04425, EC 4.2.1.99). Catalysed by aconitate hydratase A / 2-methylisocitrate dehydratase: acnA (K2M58_09320).
(5) (2S,3R)-3-Hydroxybutane-1,2,3-tricarboxylate <=> Succinate. (2S,3R)-3-Hydroxybutane-1,2,3-tricarboxylate <=> Pyruvate + Succinate (R00409, EC 4.1.3.30). Catalysed by isocitrate/methylisocitrate lyase: aceA (K2M58_05635); methylisocitrate lyase: prpB (K2M58_08950).
(6) Succinate <=> Fumarate. Quinone + Succinate <=> Hydroquinone + Fumarate (R02164, EC 1.3.5.1). Catalysed by succinate dehydrogenase flavoprotein subunit: sdhA (K2M58_08680); succinate dehydrogenase iron-sulfur subunit: sdhB (K2M58_08675); succinate dehydrogenase cytochrome b subunit: K2M58_08685.
(7) Fumarate <=> (S)-Malate. (S)-Malate <=> Fumarate + H2O (R01082, EC 4.2.1.2). Catalysed by fumarate hydratase, class II: fumC (K2M58_01990).
(8) (S)-Malate <=> Oxaloacetate. (S)-Malate + NAD+ <=> Oxaloacetate + NADH + H+ (R00342, EC 1.1.1.37). Catalysed by malate dehydrogenase: mdh (K2M58_10240).

Reductive citrate cycle (Arnon-Buchanan cycle) (module M00173, partly present):
(1) Acetyl-CoA <=> Pyruvate. 2 Reduced ferredoxin + Acetyl-CoA + CO2 + 2 H+ <=> 2 Oxidized ferredoxin + Pyruvate + CoA (R01196, EC 1.2.7.11). Catalysed by 2-oxoglutarate/2-oxoacid ferredoxin oxidoreductase subunit alpha: K2M58_04260, K2M58_11440; 2-oxoglutarate/2-oxoacid ferredoxin oxidoreductase subunit beta: K2M58_04265, K2M58_11435.
(2) Pyruvate <=> Phosphoenolpyruvate. ATP + Pyruvate + Orthophosphate <=> AMP + Phosphoenolpyruvate + Diphosphate (R00206, EC 2.7.9.1). Catalysed by pyruvate, orthophosphate dikinase: ppdK (K2M58_07770).
(3) Phosphoenolpyruvate <=> Oxaloacetate. Reaction R00345. No gene is listed for this step.
- Alternative to steps 2-3: Pyruvate <=> Oxaloacetate. ATP + Pyruvate + HCO3- <=> ADP + Orthophosphate + Oxaloacetate (R00344, EC 6.4.1.1). Catalysed by pyruvate carboxylase: K2M58_04400.
(4) Oxaloacetate <=> (S)-Malate. Reaction R00342 (mdh), as in step 8 of module M00982.
(5) (S)-Malate <=> Fumarate. Reaction R01082 (fumC), as in step 7 of module M00982.
(6) Fumarate <=> Succinate. Reaction R02164 (sdhA, sdhB, K2M58_08685), as in step 6 of module M00982.
(7) Succinate <=> Succinyl-CoA. ATP + Succinate + CoA <=> ADP + Orthophosphate + Succinyl-CoA (R00405, EC 6.2.1.5). Catalysed by succinyl-CoA synthetase alpha subunit: sucD (K2M58_02785); succinyl-CoA synthetase beta subunit: sucC (K2M58_02780).
(8) Succinyl-CoA <=> 2-Oxoglutarate. 2 Reduced ferredoxin + Succinyl-CoA + CO2 + 2 H+ <=> 2 Oxidized ferredoxin + 2-Oxoglutarate + CoA (R01197, EC 1.2.7.11, 1.2.7.3). Catalysed by 2-oxoglutarate/2-oxoacid ferredoxin oxidoreductase subunit alpha: K2M58_04260, K2M58_11440; 2-oxoglutarate/2-oxoacid ferredoxin oxidoreductase subunit beta: K2M58_04265, K2M58_11435.
(9) 2-Oxoglutarate <=> Isocitrate. Isocitrate + NADP+ <=> 2-Oxoglutarate + CO2 + NADPH + H+ (R00267, EC 1.1.1.42). Catalysed by isocitrate dehydrogenase: icd (K2M58_10245).
(10) Isocitrate <=> cis-Aconitate. Isocitrate <=> cis-Aconitate + H2O (R01900, EC 4.2.1.3). Catalysed by aconitate hydratase A / 2-methylisocitrate dehydratase: acnA.
(11) cis-Aconitate <=> Citrate. Citrate <=> cis-Aconitate + H2O (R01325, EC 4.2.1.3). Catalysed by aconitate hydratase A / 2-methylisocitrate dehydratase: acnA.
(12) Citrate <=> (3S)-Citryl-CoA. Reaction R01322. No gene is listed for this step.
(13) (3S)-Citryl-CoA <=> Oxaloacetate + Acetyl-CoA. Reaction R00354. No gene is listed for this step.

Pentose phosphate pathway (Pentose phosphate cycle) (module M00004, partly present):
(1) beta-D-Glucose 6-phosphate <=> D-Glucono-1,5-lactone 6-phosphate. Reaction R02736 or R10907. No gene is listed for this step.
(2) D-Glucono-1,5-lactone 6-phosphate <=> 6-Phospho-D-gluconate. Reaction R02035. No gene is listed for this step.
(3) 6-Phospho-D-gluconate <=> D-Ribulose 5-phosphate. Reaction R01528 or R10221. No gene is listed for this step.
(4) D-Ribulose 5-phosphate <=> D-Xylulose 5-phosphate. Reaction R01529 (rpe), as in step 13 of module M00165.
(5) From the product of step 3: D-Ribulose 5-phosphate <=> D-Ribose 5-phosphate. Reaction R01056 (rpiB), as in step 12 of module M00165.
(6) D-Ribose 5-phosphate + D-Xylulose 5-phosphate <=> Sedoheptulose 7-phosphate + D-Glyceraldehyde 3-phosphate. Reaction R01641 (tkt), as in step 11 of module M00165.
(7) Sedoheptulose 7-phosphate + D-Glyceraldehyde 3-phosphate <=> D-Erythrose 4-phosphate + D-Fructose 6-phosphate. Reaction R08575 (fsa), as in step 9 of module M00165.
(8) D-Erythrose 4-phosphate + D-Xylulose 5-phosphate <=> D-Fructose 6-phosphate + D-Glyceraldehyde 3-phosphate. Reaction R01067 (tkt), as in step 7 of module M00165.
(9) D-Fructose 6-phosphate <=> alpha-D-Glucose 6-phosphate. alpha-D-Glucose 6-phosphate <=> D-Fructose 6-phosphate (R13199, EC 5.3.1.9). Catalysed by glucose-6-phosphate isomerase: K2M58_01930.
(10) alpha-D-Glucose 6-phosphate <=> beta-D-Glucose 6-phosphate (R02739, EC 5.3.1.9). Catalysed by glucose-6-phosphate isomerase: K2M58_01930.

Phenylacetate degradation, phenylaxetate => acetyl-CoA/succinyl-CoA (module M00878, partly present):
(1) Phenylacetic acid <=> Phenylacetyl-CoA. ATP + Phenylacetic acid + CoA <=> AMP + Diphosphate + Phenylacetyl-CoA (R02539, EC 6.2.1.30). Catalysed by phenylacetate-CoA ligase: K2M58_06270.
(2) Phenylacetyl-CoA <=> 2-(1,2-Epoxy-1,2-dihydrophenyl)acetyl-CoA. Phenylacetyl-CoA + Oxygen + NADPH + H+ <=> 2-(1,2-Epoxy-1,2-dihydrophenyl)acetyl-CoA + H2O + NADP+ (R09838, EC 1.14.13.149). Catalysed by ring-1,2-phenylacetyl-CoA epoxidase subunit PaaA: paaA (K2M58_06225); ring-1,2-phenylacetyl-CoA epoxidase subunit PaaB: K2M58_06220; ring-1,2-phenylacetyl-CoA epoxidase subunit PaaC: paaC (K2M58_06215); ring-1,2-phenylacetyl-CoA epoxidase subunit PaaD: K2M58_06210.
(3) 2-(1,2-Epoxy-1,2-dihydrophenyl)acetyl-CoA <=> 2-Oxepin-2(3H)-ylideneacetyl-CoA (R09837, EC 5.3.3.18). Catalysed by 2-(1,2-epoxy-1,2-dihydrophenyl)acetyl-CoA isomerase: K2M58_06260.
(4) 2-Oxepin-2(3H)-ylideneacetyl-CoA <=> 3-Oxo-5,6-dehydrosuberyl-CoA semialdehyde. Reaction R09836. No gene is listed for this step.
(5) 3-Oxo-5,6-dehydrosuberyl-CoA semialdehyde <=> 3-Oxo-5,6-dehydrosuberyl-CoA. Reaction R09820. No gene is listed for this step.
(6) 3-Oxo-5,6-dehydrosuberyl-CoA <=> 5-Carboxy-2-pentenoyl-CoA. 3-Oxo-5,6-dehydrosuberyl-CoA + CoA <=> 5-Carboxy-2-pentenoyl-CoA + Acetyl-CoA (R09839, EC 2.3.1.223). Catalysed by 2-(1,2-epoxy-1,2-dihydrophenyl)acetyl-CoA isomerase: K2M58_06260.
(7) 5-Carboxy-2-pentenoyl-CoA <=> (3S)-3-Hydroxyadipyl-CoA. 5-Carboxy-2-pentenoyl-CoA + H2O <=> (3S)-3-Hydroxyadipyl-CoA (R06942, EC 4.2.1.17). Catalysed by enoyl-CoA hydratase: K2M58_06265.
(8) (3S)-3-Hydroxyadipyl-CoA <=> 3-Oxoadipyl-CoA. (3S)-3-Hydroxyadipyl-CoA + NAD+ <=> 3-Oxoadipyl-CoA + NADH + H+ (R06941, EC 1.1.1.157). Catalysed by 3-hydroxybutyryl-CoA dehydrogenase: K2M58_06250, K2M58_06255.
(9) 3-Oxoadipyl-CoA <=> Succinyl-CoA. Succinyl-CoA + Acetyl-CoA <=> CoA + 3-Oxoadipyl-CoA (R00829, EC 2.3.1.16). Catalysed by acetyl-CoA acyltransferase: K2M58_10860.

Homoprotocatechuate degradation, homoprotocatechuate => 2-oxohept-3-enedioate (module M00533, partly present):
(1) 3,4-Dihydroxyphenylacetate <=> 2-Hydroxy-5-carboxymethylmuconate semialdehyde. Reaction R03303. No gene is listed for this step.
(2) 2-Hydroxy-5-carboxymethylmuconate semialdehyde <=> 5-Carboxymethyl-2-hydroxymuconate. 2-Hydroxy-5-carboxymethylmuconate semialdehyde + NAD+ + H2O <=> 5-Carboxymethyl-2-hydroxymuconate + NADH + H+ (R04418, EC 1.2.1.60). Catalysed by 5-carboxymethyl-2-hydroxymuconic-semialdehyde dehydrogenase: hpaE (K2M58_06380).
(3) 5-Carboxymethyl-2-hydroxymuconate <=> 5-Carboxy-2-oxohept-3-enedioate (R04379, EC 5.3.3.10). Catalysed by 5-carboxymethyl-2-hydroxymuconate isomerase: K2M58_06385.
(4) 5-Carboxy-2-oxohept-3-enedioate <=> 2-Hydroxyhepta-2,4-dienedioate. 5-Carboxy-2-oxohept-3-enedioate <=> 2-Hydroxyhepta-2,4-dienedioate + CO2 (R04380, EC 4.1.1.68). Catalysed by 5-oxopent-3-ene-1,2,5-tricarboxylate decarboxylase / 2-hydroxyhepta-2,4-diene-1,7-dioate isomerase: K2M58_06390, K2M58_06395.
(5) 2-Hydroxyhepta-2,4-dienedioate <=> 2-Oxohept-3-enedioate. 2-Oxohept-3-enedioate <=> 2-Hydroxyhepta-2,4-dienedioate (R04134, EC 5.3.3.-). Catalysed by 5-oxopent-3-ene-1,2,5-tricarboxylate decarboxylase / 2-hydroxyhepta-2,4-diene-1,7-dioate isomerase: K2M58_06390, K2M58_06395.

Assimilatory sulfate reduction, sulfate => H2S (module M00176, partly present):
(1) Sulfate <=> Adenylyl sulfate. ATP + Sulfate <=> Diphosphate + Adenylyl sulfate (R00529, EC 2.7.7.4). Catalysed by sulfate adenylyltransferase: sat (K2M58_09065).
(2) Adenylyl sulfate <=> 3'-Phosphoadenylyl sulfate. Reaction R00509. No gene is listed for this step.
(3) 3'-Phosphoadenylyl sulfate <=> Sulfite. Thioredoxin + 3'-Phosphoadenylyl sulfate <=> Thioredoxin disulfide + Sulfite + Adenosine 3',5'-bisphosphate (R02021, EC 1.8.4.8). Catalysed by phosphoadenosine phosphosulfate reductase: K2M58_09070.
(4) Sulfite <=> Hydrogen sulfide. Hydrogen sulfide + 6 Oxidized ferredoxin + 3 H2O <=> Sulfite + 6 Reduced ferredoxin + 6 H+ (R00859, EC 1.8.7.1). Catalysed by sulfite reductase (ferredoxin): K2M58_09060.

Further reactions:
- Acetyl-CoA <=> Malonyl-CoA. ATP + Acetyl-CoA + HCO3- <=> ADP + Orthophosphate + Malonyl-CoA (R00742, EC 6.4.1.2). Catalysed by acetyl-CoA carboxylase, biotin carboxylase subunit: accC (K2M58_06680), K2M58_07255; acetyl-CoA carboxylase carboxyl transferase subunit alpha: K2M58_10270; acetyl-CoA carboxylase carboxyl transferase subunit beta: accD (K2M58_10275); acetyl-CoA carboxylase biotin carboxyl carrier protein: accB (K2M58_06685), K2M58_07250.
- 3-Hydroxypropionyl-CoA <=> Propenoyl-CoA. 3-Hydroxypropionyl-CoA <=> Propenoyl-CoA + H2O (R03045, EC 4.2.1.17). Catalysed by enoyl-CoA hydratase: K2M58_06265.
- Propenoyl-CoA <=> Propanoyl-CoA. Propanoyl-CoA + NADP+ <=> Propenoyl-CoA + NADPH + H+ (R00919, EC 1.3.1.-). Catalysed by acrylyl-CoA reductase (NADPH): K2M58_10525.
- Succinate semialdehyde <=> 4-Hydroxybutanoic acid. 4-Hydroxybutanoic acid + NADP+ <=> Succinate semialdehyde + H+ + NADPH (R09281, EC 1.1.1.-). Catalysed by succinate semialdehyde reductase (NADPH): K2M58_10505.
- Crotonoyl-CoA <=> (S)-3-Hydroxybutanoyl-CoA. (S)-3-Hydroxybutanoyl-CoA <=> Crotonoyl-CoA + H2O (R03026, EC 4.2.1.17). Catalysed by enoyl-CoA hydratase: K2M58_06265; enoyl-CoA hydratase: K2M58_09670.
- (S)-3-Hydroxybutanoyl-CoA <=> Acetoacetyl-CoA. (S)-3-Hydroxybutanoyl-CoA + NAD+ <=> Acetoacetyl-CoA + NADH + H+ (R01975, EC 1.1.1.35). Catalysed by 3-hydroxyacyl-CoA dehydrogenase: K2M58_10865.
- Acetoacetyl-CoA <=> Acetyl-CoA. 2 Acetyl-CoA <=> CoA + Acetoacetyl-CoA (R00238, EC 2.3.1.16, 2.3.1.9). Catalysed by acetyl-CoA C-acetyltransferase: K2M58_07190, K2M58_12205; acetyl-CoA acyltransferase: K2M58_10860.
- (R)-3-Hydroxybutanoyl-CoA <=> Crotonoyl-CoA. (R)-3-Hydroxybutanoyl-CoA <=> Crotonoyl-CoA + H2O (R03027, EC 4.2.1.55). Catalysed by 3-hydroxybutyryl-CoA dehydratase: K2M58_07315.
- Oxaloacetate + Acetyl-CoA <=> Citrate. Citrate + CoA <=> Acetyl-CoA + H2O + Oxaloacetate (R00351, EC 2.3.3.1, 2.3.3.5). Catalysed by citrate synthase: mmgD (K2M58_08960); 2-methylcitrate synthase: K2M58_10250.
- Isocitrate <=> Oxalosuccinate. Isocitrate + NADP+ <=> Oxalosuccinate + NADPH + H+ (R01899, EC 1.1.1.42). Catalysed by isocitrate dehydrogenase: icd.
- Oxalosuccinate <=> 2-Oxoglutarate. Oxalosuccinate <=> 2-Oxoglutarate + CO2 (R00268, EC 1.1.1.42). Catalysed by isocitrate dehydrogenase: icd.
- 2-Oxoglutarate <=> L-Glutamate. L-Glutamate + NADP+ + H2O <=> 2-Oxoglutarate + Ammonia + NADPH + H+ (R00248, EC 1.4.1.4). Catalysed by glutamate dehydrogenase (NADP+): gdhA (K2M58_01060).
- (S)-2-Hydroxyglutarate <=> 2-Oxoglutarate. (S)-2-Hydroxyglutarate + Quinone <=> 2-Oxoglutarate + Hydroquinone (R12217, EC 1.1.5.13). Catalysed by (S)-2-hydroxyglutarate dehydrogenase: lhgO (K2M58_10550).
- Glycine <=> L-Serine. 5,10-Methylenetetrahydrofolate + Glycine + H2O <=> Tetrahydrofolate + L-Serine (R00945, EC 2.1.2.1). Catalysed by glycine hydroxymethyltransferase: K2M58_12115.
- Hydroxypyruvate <=> D-Glycerate. D-Glycerate + NAD+ <=> Hydroxypyruvate + NADH + H+ (R01388, EC 1.1.1.26). Catalysed by glyoxylate reductase: K2M58_09325.
- D-Glycerate <=> 2-Phospho-D-glycerate. D-Glycerate + ATP <=> 2-Phospho-D-glycerate + ADP (R08572, EC 2.7.1.165). Catalysed by glycerate 2-kinase: K2M58_10670.
- 2-Phospho-D-glycerate <=> Phosphoenolpyruvate. 2-Phospho-D-glycerate <=> Phosphoenolpyruvate + H2O (R00658, EC 4.2.1.11). Catalysed by enolase 1/2/3: eno (K2M58_10965).
- 2-Hydroxy-6-ketononatrienedioate <=> 2-Hydroxy-2,4-pentadienoate. 2-Hydroxy-6-ketononatrienedioate + H2O <=> 2-Hydroxy-2,4-pentadienoate + Fumarate (R06789, EC 3.7.1.14). Catalysed by 2-hydroxy-6-oxonona-2,4-dienedioate hydrolase: K2M58_04810.
- Acetate <=> Acetyl-CoA. ATP + Acetate + CoA <=> AMP + Diphosphate + Acetyl-CoA (R00235, EC 6.2.1.1). Catalysed by acetyl-CoA synthetase: K2M58_07200, K2M58_07245, acs (K2M58_08705), K2M58_08710, K2M58_09660, K2M58_10510.
- 10-Formyltetrahydrofolate <=> 5,10-Methenyltetrahydrofolate. 5,10-Methenyltetrahydrofolate + H2O <=> 10-Formyltetrahydrofolate + H+ (R01655, EC 3.5.4.9). Catalysed by methylenetetrahydrofolate dehydrogenase (NADP+) / methenyltetrahydrofolate cyclohydrolase: K2M58_06655.
